One subsystem of AGORA2 Streptococcus agalactiae STIR CD 01, a genome-scale metabolic model of Streptococcus agalactiae STIR CD 01, version 2.01: 475 reactions and 122 genes.

1. Demand for ATP, Cytosolic
   ATP + H2O → ADP + H+ + phosphate  (cytosol)

2. DNA replication
   → DNA replication  (cytosol)
   Genes: (WP_000734873.1 or WP_000838179.1 or SAG0120_RS0109735) and (gyrB [WP_000134196.1] or SAG0120_RS0110240 or QOR44_RS03030 [WP_001106189.1]) and (SAG0120_RS0107280 or dnaA [WP_000138202.1]) and SAG0120_RS0106200 and SAG0120_RS0101725 and (SAG0120_RS0102605 or WP_001152975.1) and unknown gene and SAG0120_RS0106520 and SAG0120_RS0107865 and (SAG0120_RS0108830 or WP_000246611.1) and SAG0120_RS0107870 and (SAG0120_RS0108175 or QOR44_RS07790 [WP_000351869.1]) and SAG0120_RS0101545 and (SAG0120_RS0102510 or SAG0120_RS0109035) and SAG0120_RS0107940 and SAG0120_RS0101100 and SAG0120_RS0105995 and SAG0120_RS0107275 and (WP_000221690.1 or SAG0120_RS0108180) and SAG0120_RS0105885 and SAG0120_RS0106860 and unknown gene and SAG0120_RS0102645

3. Protein biosynthesis
   → Protein biosynthesis  (cytosol)
   Genes: SAG0120_RS0104545 and SAG0120_RS0104635 and SAG0120_RS0104560 and SAG0120_RS0103780 and SAG0120_RS0104520 and SAG0120_RS0105790 and SAG0120_RS0102715 and unknown gene and SAG0120_RS0107085 and SAG0120_RS0107335 and SAG0120_RS0100285 and SAG0120_RS0101790 and SAG0120_RS0102875 and SAG0120_RS0103060 and SAG0120_RS0107490 and (fmt [WP_000163893.1] or SAG0120_RS0106855) and SAG0120_RS0100315 and SAG0120_RS0103705 and SAG0120_RS0104640 and SAG0120_RS0102175 and SAG0120_RS0104600 and SAG0120_RS0102150 and SAG0120_RS0104555 and SAG0120_RS0104565 and SAG0120_RS0101330 and SAG0120_RS0104610 and SAG0120_RS0109435 and SAG0120_RS0100360 and unknown gene and SAG0120_RS0107220 and SAG0120_RS0104630 and SAG0120_RS0103535 and SAG0120_RS0101320 and SAG0120_RS0100390 and SAG0120_RS0109505 and SAG0120_RS0109100 and SAG0120_RS0109510 and (SAG0120_RS01000000110635 or SAG0120_RS0100290) and SAG0120_RS0109445 and SAG0120_RS0104590 and SAG0120_RS0106380 and SAG0120_RS0101550 and SAG0120_RS0104505 and SAG0120_RS0105780 and SAG0120_RS0107075 and SAG0120_RS0100820 and SAG0120_RS0106090 and SAG0120_RS0102205 and SAG0120_RS0100275 and SAG0120_RS0104585 and SAG0120_RS0104605 and SAG0120_RS0109745 and SAG0120_RS0104550 and SAG0120_RS0100280 and SAG0120_RS0103180 and SAG0120_RS0103175 and SAG0120_RS0100255 and SAG0120_RS0104625 and SAG0120_RS0101935 and SAG0120_RS0101325 and SAG0120_RS0104515 and SAG0120_RS0104615 and (SAG0120_RS0103255 or SAG0120_RS0104570) and SAG0120_RS0109385 and SAG0120_RS0104620 and SAG0120_RS0101540 and SAG0120_RS0104580 and SAG0120_RS0105175 and SAG0120_RS0102200 and SAG0120_RS0104540 and SAG0120_RS0110160 and SAG0120_RS0106615 and SAG0120_RS0104595 and SAG0120_RS0102555 and SAG0120_RS0109105 and SAG0120_RS0107475 and SAG0120_RS0104575

4. RNA transcription
   → RNA transcription  (cytosol)
   Genes: SAG0120_RS0101750 and SAG0120_RS0109290 and SAG0120_RS0101745 and SAG0120_RS0101730 and SAG0120_RS0109355 and unknown genes and SAG0120_RS0105060 and (SAG0120_RS0109730 or rpoD [WP_000818341.1]) and (WP_000754611.1 or SAG0120_RS0104910) and SAG0120_RS0104510 and SAG0120_RS0101950 and SAG0120_RS0101945

Boundary reactions, cytosol, leaves the system: 5-deoxyribose; 5-Methylthio-D-ribose; Hydroquinone; Sodium; Biotin; 5-Deoxyadenosine; teichuronic acid (GlcA + GalNac, 45 repeating unit).

Boundary reactions, cytosol, both ways: 4,5-dihydroxy-2,3-pentanedione; Produced biomass; Peptidoglycan polymer (n-1 subunits); Sulfur.

Boundary reactions, extracellular space, both ways: 1-hydroxy S-ibuprofen; 1-hydroxy S-ibuprofen-glucuronide; 1-OH-midazolam-glucuronide; 1-OH-midazolam; meso-2,6-Diaminoheptanedioate; 2-hydroxy-atorvastatin-acid / ortho-hydroxy-atorvastatin acid; 2-hydroxy-atorvastatin-acyl-glucuronide; 2-hydroxy-atorvastatin-lactone / ortho-hydroxy-atorvastatin lactone; 2-hydroxy-atorvastatin-lactone-glucuronide; 2-hydroxy-S-ibuprofen; 2-hydroxy S-ibuprofen-glucuronide; 2-Hydroxycarbamazepine; 2-Hydroxy Carbamazepine Glucuronide; 2-Hydroxymetronidazole; 2-Hydroxymetronidazole Glucuronide; 3-hydroxy S-ibuprofen; 3-hydroxy S-ibuprofen-glucuronide; 3-methoxy-acetaminophen; 3-Hydroxycarbamazepine; 3-Hydroxy Carbamazepine Glucuronide; 3-Hydroxydesloratadine; 3-Hydroxydesloratadine Glucuronide; 3-Hydroxy N-Desethylamiodarone (3-Hydroxy_MDEA) (M8); 3-Hydroxy N-Desethylamiodarone Glucuronide (3-Hydroxy_MDEA_Glc) (M15); 3-Hydroxymorphinan; 3-Hydroxymorphinan O-Glucuronide; 4-Amino-5-hydroxymethyl-2-methylpyrimidine; 4-Dehydroxytempol; 4-Dehydroxytempol 1-O-Glucuronide; 4-OH-midazolam-glucuronide; 4-Hydroxydiclofenac; 4-Hydroxydiclofenac Glucuronide; 4-Hydroxybenzyl Ketoprofen; 4-Hydroxybenzyl Ketoprofen Glucuronide; 4-Hydroxy Levamisole (M1); 4-Hydroxy Levamisole Glucuronide; 4-Hydroxymethamphetamine; 4-Hydroxymethamphetamine Glucuronide; 4-Hydroxypropanolol; 4-Hydroxypropranolol Glucuronide; 4-Hydroxytriazolam; 4-Hydroxy Triazolam Glucuronide; 4-Hydroxyvoriconazole; 4-Hydroxyvoriconazole Glucuronide; 4-OH-midazolam; 5-Hydroxy-Sulfapyridine; 5-Hydroxy-Sulfapyridine-O-Glucuronide; 5-hydroxy-fluvastatin; 5-hydroxy-fluvastatin-glucuronide; 6-beta-OH-gliclazide; 6-beta-OH-gliclazide-glucuronide; 6-hydroxy-fluvastatin; 6-hydroxy-fluvastatin-glucuronide; 7-beta-OH-gliclazide; 7-beta-OH-gliclazide-glucuronide; 7-hydroxy-Efavirenz; 7-hydroxy-Efavirenz Glucuronide; 8,14-Dihydroxyefavirenz; 8,14-Dihydroxyefavirenz Glucuronide; 8-hydroxy-Efavirenz; 8-hydroxy-Efavirenz Glucuronide; chenodeoxycholate; N-Hydroxylated Phenacetin; N-Hydroxylated Phenacetin Glucuronide; R-6-Hydroxywarfarin; R-6-Hydroxywarfarin Glucuronate; R-7-Hydroxywarfarin; R-7-Hydroxy Warfarin Glucuronate; R-8-Hydroxywarfarin; R-8-Hydroxywarfarin Glucuronate; S-4-Hydroxywarfarin; S-4-Hydroxywarfarin Glucuronate; S-6-Hydroxywarfarin; S-6-Hydroxywarfarin Glucuronate; Acetate; Acetyl 4-Aminobenzoylglycine; Acetyl 4-Aminobenzoylglycine Glucuronide; Acetaldehyde; N-acetyl-D-glucosamine; acetaminophen/ paracetamol; Acetaminophen Glucuronide; Acetaminophen glucuronide; N-acetylneuraminate; (R)-Acetoin; Adenine; Adenosylcobalamin; L-alanine; L-alanyl-L-aspartate; L-alanyl-L-glutamine; L-alanyl-L-glutamate; L-alanylglycine; L-alanyl-L-histidine; L-alanyl-L-leucine; L-alanyl-L-threonine; 4-Hydroxyalprazolam; 4-Hydroxyalprazolam Glucuronide; Alpha-Hydroxyalprazolam; Alpha-Hydroxyalprazolam Glucuronide; Desmethylalfentanil (AM14); Desmethylalfentanil Glucuronide (AM14 Glucuronide); AM1c (cyclosporine); AM1c-glucuronide (cyclosporine); N-(4-Hydroxyphenyl)Propanamide (AM5); N-(4-Hydroxyphenyl)Propanamide Glucuronide (AM5 Glucuronide); Desmethylnoralfentanil (AM6); Desmethylnoralfentanil Glucuronide (AM6 Glucuronide); Amiodarone; Carboxylamiodarone (M12); Carboxylamiodarone Glucuronide (M19); Amiodarone Glucuronide (M16); 4-Aminobenzoylglycine; 4-Aminobenzoylglycine Glucuronide; Oxidation Product Of M3 M6; Amantadine M6 Glucuronide; L-arabinose; Arbutin; L-arginine; Arsenobetaine; L-asparagine; L-aspartate; atorvastatin-acid; atorvastatin-acyl-glucuronide / G2; atorvastatin-ether-glucuronide -G1; atorvastatin-lactone; atorvastatin-lactone-ether-glucuronide / G3; (Bis-(P-Hydroxyphenyl)-Pyridyl-2-Methane; Bis-(P-Hydroxy-Phenyl)-Pyridyl-2-Methane Glucuronide; BILR 355; BILR M10; BILR M12; BILR M14; BILR M15; BILR M16; BILR M7; Bosentan; Bosentan Glucuronide; Biotin; benzoate; Benzoic Acid Glucuronide; calcium(2+); S-carboxy ibuprofen; S-carboxy ibuprofen glucuronide; Carbamazepine; Carbamazepine Glucuronide; Cadmium; CD6168; CD6168 Glucuronide; cellobiose; L-cysteinylglycine; Chloramphenicol.

Boundary reactions, extracellular space, both ways: Chloramphenicol 3-Glucuronide; Choline; Cholate; Choline sulfate; Citrate; Chloride; Celecoxib; Carboxycelecoxib; Carboxycelecoxib Glucuronide; Celecoxib Glucuronide; Clopidogrel Carboxylic Acid; Clopidogrel Acyl-Beta-D-Glucuronide; Carbon dioxide; Co2+; L-Carnitine; cerivastatin-M1; cerivastatin-M23; crotonobetaine; Cu2+; cerivastatin-M1-glucuronide; cerivastatin-M23-glucuronide; L-cysteine; Deaminated Amiodarone (M5); Deaminated Amiodarone Glucuronide (M14); Diclofenac; Diclofenac Acyl Glucuronide; deoxycholic acid; Di-N-Desethylamiodarone (DDEA); Di-N-Desethylamiodarone Glucuronide Conjugate (DDEA_Glc); Desmethylastemizole; Desmethylastemozole Glucuronide; Gemcitabine; 2,2-Difluorodeoxyuridine; glycochenodeoxycholate; 1,4-Dihydroxy-2-naphthoate; Diacetyl; Digoxin; Digoxin 16-Glucuronide; Deleobuvir; Deleobuvir Glucuronide; 5-O-Desmethyl Donepezil; 6-O-Desmethyldonepezil; Donepezil Metabolite M11; Donepezil Metabolite M12; Donepezil Metabolite M13; Donepezil Metabolite M14; Donepezil Metabolite M9; Etravarine Dihydroxylated (M4, M5, M6); Etravarine Dihydroxylated Glucuronide; Dihydroxyvoriconazole; Dihydroxyvoriconazole Glucuronide; 2-deoxy-D-ribose; Dextrorphan; Dextrorphan O-Glucuronide; Efavirenz; Efavirenz Glucuronide; Eltrombopag; Eltrombopag Glucuronide (M2); Eltrombopag M3 (Glucuronide Conjugate); Eltrombopag M4 (Glucuronide Conjugate); Estradiol c; 17beta-estradiol 3-glucosiduronic acid; Estriol c; 16-Glucuronide-estriol; Estrone cytosol; estrone 3-glucosiduronic acid; Ethanol; Ezetimibe; Ezetimibe Glucuronide; Fe2+; Fe3+; Ferrichrome; Formate; D-Fructose; fluvastatin; fluvstatin-glucuronide; des-isopropyl-dihydro-fluvastatin-tetranor; des-isopropyl-dihydro-fluvastatin-tetranor-glucuronide; D-Galactose; galactitol; D-Glucosamine; gamma-butyrobetaine; glycocholate; glucuronide-conjugate of 3-methoxy-acetaminophen; D-glucose; D-glucuronate; L-glutamine; Galantamine; Galantamine Glucuronide; L-glutamate; Glycine; Glycyl-L-asparagine; Glycyl-L-aspartate; glycine betaine; Glycerol; Glycerol 3-phosphate; Gly-Cys; Glycyl-L-glutamine; Glycyl-L-glutamate; Glycylleucine; Glycyl-L-methionine; Glycylphenylalanine; Glycylproline; Glycyl-L-tyrosine; Gemfibrozil; Gemfibrozil 1-O-Beta-Glucuronide; Gemfibrozil M1 (4-Ring Hydroxylated Metabolite); Gemfibrozil M2 (Benzyl Alcohol Metabolite); Gemfibrozil M3 (Benzoic Acid Metabolite); M3 Glucuronide; M2 Glucuronide; M1 Glucuronide; glucuronide-thiomethyl-acetaminophen conjugate; proton; Water; Hydrogen sulfide; L-histidine; Hesperetin; Hesperetin 3,7-Diglucuronide; Hesperetin 3-O-Glucuronide (Aglycone Of Hesperidin); Hesperetin 3-O-Sulfate; Hesperetin 3-O-Glucuronide 7-Sulfate; Hesperetin 7-O-Glucuronide (Aglycone Of Hesperidin); Hesperetin 7-O-Sulfate; Hesperetin 7-O-Glucuronide 3-Sulfate; ibuprofen-S; ibuprofen acyl glucuronide; L-isoleucine; Indomethacin; Indomethacin Glucuronide; Indinavir; Indanyl Glucuronide M1; Isosorbide 5-Mononitrate; Isosorbide 5-Mononitrate 2-Beta-D-Glucuronide; potassium; Ketoprofen (2-(3-Benzoylphenyl)Propionic Acid); Ketoprofen Glucuronide; D-lactate; L-lactate; L-leucine; Losartan-E3174/ losartan-M6; Losartan; Losartan-N1-glucuronide; Losartan-M4 (glucuronide derivative); Losartan-N2-glucuronide / Losartan-M7; L-lysine; Maltose; Maltohexaose; maltotriose; D-Mannose.

Boundary reactions, extracellular space, both ways: mannotriose (beta-1,4); Midazolam; Midazolam Glucuronide; Midazolam-Glucuronide; D-Methionine; L-methionine; L-methionyl-L-alanine; L-methionine-R-sulfoxide; L-Methionine Sulfoxide; magnesium; Misonidazole; Misonidazole Glucuronide; Mn2+; D-Mannitol; Menaquinone 7; Menaquinone 8; Morphine; Morphine 3-Glucuronide; Morphine 6-Glucuronide; Metronidazole; Metronidazole Beta-D-Glucuronide; Sodium; Nicotinate; Ammonium; Nisoldipine (M5); Nisoldipine (M5) Glucuronide; Norverapamil; Norverapamil Glucuronide; O2; O-Desmethylepigalantamine; O-Desmethylepigalantamine Glucuronide; O-Desmethylgalantamine; O-Desmethylgalantamine Glucuronide; Etravarine Monohydroxylated (M1, M2, M3); Etravarine Monohydroxylated Glucuronide (M7); P-Hydroxyphenobarbital; Phenobarbital O-Glucuronide; Ornithine; L-phenylalanine; Protoheme; p-hydroxyphenylpropionic acid; 3-(3-Hydroxyphenyl)Propionate Glucuronide; Phenacetin Glucuronide; hydrogenphosphate; (R)-Pantothenate; L-proline; Probenecid; Probenecid Acyl Beta-D-Glucuronide; Prontosil; Prontosil Glucuronide; Propranolol; Propranolol Glucuronide; Paroxetine Mi; Paroxetine Mii; Paroxetine Mii Glucuronide; Paroxetine Mi Glucuronide; Putrescine; pitavastatin; pitavastatin-glucuronide; pullulan (n=1200 repeat units, alpha-1,4 and alph-1,6 bounds); pravastatin; pravastatin glucuronide; Ubiquinone-8; R406; Lactam N-Glucuronide Of R406; R529; Glucuronide R529; Regorafenib; regorafenib-N-ß-glucuronide; Repaglinide; Repaglinide Acyl-Beta-D-Glucuronide; D-ribose; Riboflavin; SKF 104557 (N-Despropyl Ropinirole); SKF 104557 Carbamyl Glucuronide; SKF 96990; SKF 96990 Glucuronide; Hydroxy Ropinirole; SKF 89124 Glucuronide; rosuvastatin; rosuvastatin-glucuronide; Salicin; Sb-611855 (Intermediate Of M3); Sb_Y (Intermediate Of M4); D-glucitol; SCH 488128; SCH 57871; SCH 57871 Glucuronide; L-serine; Nw 1689 (N-Dealkylated Safinamide); Nw 1689 Acyl Glucuronide; Sulfathiazole; Sulfathiazole Glucuronide; simvastatin-acyl-glucuronide; 2-Sulfamoylacetylphenol; 2-Sulfamoylacetylphenol Glucuronide; simvastatin dihydroxy acid form; SN-38; SN38 glucuronide; sulfate; Spermidine; Sulfinpyrazone; Sulfinpyrazone Glucuronide; Sulfinpyrazone Sulfone; Sulfinpyrazone Sulfone Glucuronide; Sitagliptin; Sitagliptin M3 (Ether Glucuronide Conjugate Of A Hydroxylated Derivative); Sitagliptin M4 (N-Carbomyl Glucuronide Conjugate); Succinate; Sucrose; N-(2-Methyl-3-Chlorophenyl)-Anthranilic Acid; Taurine; taurocholate; taurochenodeoxycholate; Taurodeoxycholic acid; Troglitazone; Troglitazone Glucuronide; Thiamin; L-threonine; thiomethyl-sulphoxide-conjugate-acetaminophen; Tolfenamic Acid; Tolfenamic Acid 1A; Tolfenamic Acid 1B; Tolfenamic Acid 1X; Tolfenamic Acid 2; Tolfenamic Acid 2A; Tolfenamic Acid 3; Tolfenamic Acid 4; N-(2-Hydroxymethyl-3-Chlorophenyl)-Anthranilic Acid; N-(2-Hydroxymethyl-3-Chloro-4-Hydroxyphenyl)-Anthranilic Acid; N-(2-Formyl-3-Chlorophenyl) Anthranilic Acid; N-(2-Methyl-3- Chloro-4-Hydroxyphenyl)-Anthranilic Acid; Tolfenamic Acid M4A; N-(2-Methyl-3-Chloro-5-Hydroxyphenyl)-Anthranilic Acid; Tolfenamic Acid M5A; Tolfenamic Acid M5B; N-(2-Carboxy-3-Chlorophenyl)-Anthranilic Acid; N-(2-Methyl-3-Chloro-4-Metoxyphenyl)-Anthranilic Acid; Telmisartan; Telmisartan Glucuronide; thiomethyl-conjugate-acetaminophen; Tolcapone; Tolcapone N-Acetyl Amino Metabolite; Tolcapone N-Acetyl Amino Glucuronide; Tolcapone Amine Derivative; Tolcapone Amine Glucuronide; Tolcapone 3-Beta-D-Glucuronide; Tempol 1-O-Glucuronide And 4-O-Glucoside; Tempol 4-O-Glucoside; Tempol 4-O-Glucuronide.

Boundary reactions, extracellular space, both ways: Tempol Hydroxylamine; Trehalose; L-tryptophan; thiomethyl-sulphoxide-acetaminophen-glucuronide; L-tyrosine; uracil; Urea; L-valine; Xanthine; Zinc.

Subsystem: Exchange/demand reaction